AGORA2 Bifidobacterium breve MCC 1340: genome-scale metabolic model of Bifidobacterium breve MCC 1340 (version 2.01)
AGORA2 reconstructs the metabolism of human-associated microbes: drafts from KBase/ModelSEED refined with the DEMETER pipeline (Heinken et al. 2023, PMID 36658342).

The model has 1040 reactions, 933 metabolites and 527 genes. Metabolites by compartment: cytosol 789, extracellular space 144.

Subsystems (reactions, genes):
- Exchange/demand reaction: 156, 105
- Transport, extracellular: 143, 78
- Glycerophospholipid metabolism: 111, 8
- Fatty acid synthesis: 63, 5
- Cell wall biosynthesis: 48, 16
- Nucleotide interconversion: 38, 23
- Glycolysis/gluconeogenesis: 23, 22
- Starch and sucrose metabolism: 23, 15
- Folate metabolism: 21, 11
- Valine, leucine, and isoleucine metabolism: 19, 10
- Ubiquinone and other terpenoid-quinone biosynthesis: 19, 1
- Methionine and cysteine metabolism: 18, 13
- Peptide metabolism: 18, 2
- Pentose phosphate pathway: 17, 16
- NAD metabolism: 16, 12
- Vitamin B12 metabolism: 15, 0
- Aminosugar metabolism: 15, 17
- Pyruvate metabolism: 13, 13
- Citric acid cycle: 13, 6
- Glycine, serine, alanine, and threonine metabolism: 13, 13
- Terpenoid backbone biosynthesis: 13, 7
- Arginine and proline metabolism: 12, 14
- Purine synthesis: 11, 10
- Plant polysaccharide degradation: 11, 6
- Fructose and mannose metabolism: 11, 6
- Thiamine metabolism: 10, 8
- Pyrimidine synthesis: 10, 18
- Histidine metabolism: 10, 10
- Phenylalanine metabolism: 10, 10
- Pyrimidine catabolism: 10, 4
- Vitamin B6 metabolism: 8, 6
- Lysine metabolism: 8, 5
- CoA synthesis: 7, 6
- Alanine and aspartate metabolism: 7, 11
- Heme synthesis: 7, 1
- Galactose metabolism: 7, 11
- Bile acid metabolism: 7, 0
- Urea cycle: 6, 3
- Tryptophan metabolism: 6, 5
- Vitamin B2 metabolism: 5, 5
- Glutamate metabolism: 5, 7
- Purine catabolism: 4, 7
- Propanoate metabolism: 4, 7
- Nucleotide salvage pathway: 4, 3
- Glutathione metabolism: 4, 2
- Glyoxylate and dicarboxylate metabolism: 4, 4
- Beta-alanine metabolism: 3, 1
- Reactions with no subsystem: 3, 6
- Cholesterol metabolism: 3, 1
- Tyrosine metabolism: 3, 9
- Inositol phosphate metabolism: 3, 1
- Unassigned: 3, 2
- Pentose and glucuronate interconversions: 2, 3
- Fatty acid oxidation: 2, 0
- Nucleotide sugar metabolism: 2, 3
- Lipopolysaccharide biosynthesis: 2, 2
- tRNA Charging: 2, 2
- Butanoate metabolism: 1, 1
- Biotin metabolism: 1, 1
- Tetrahydrobiopterin metabolism: 1, 1
- Miscellaneous: 1, 1
- Oxidative phosphorylation: 1, 1
- Lipoate metabolism: 1, 1
- ROS detoxification: 1, 1
- Others: 1, 1
- Sulfur metabolism: 1, 1